One subsystem of EMBL GEMs Peptoniphilus grossensis 35 6 1, a genome-scale metabolic model of Peptoniphilus grossensis 35 6 1: 12 reactions and 15 genes.
The model file names no subsystems; reactions are grouped by the subsystem or pathway that their identifiers have in BiGG, VMH, KEGG or MetaCyc, so a group may be only a fragment of its pathway.

1. Aspartate kinase, EC 2.7.2.4
   L-Aspartate + ATP <-> 4-Phospho-L-aspartate + ADP  (cytosol)
   Genes: WP_075660147.1 or WP_075660151.1

2. Aspartate-semialdehyde dehydrogenase, EC 1.2.1.11
   L-Aspartate 4-semialdehyde + NADP+ + Phosphate <-> 4-Phospho-L-aspartate + H+ + NADPH  (cytosol)
   Genes: WP_075660152.1

3. Homoserine dehydrogenase (NADPH), EC 1.1.1.3
   L-Homoserine + NADP+ <-> L-Aspartate 4-semialdehyde + H+ + NADPH  (cytosol)
   Genes: WP_075659553.1 or WP_075660153.1

4. Dihydrodipicolinate synthase
   L-Aspartate 4-semialdehyde + Pyruvate -> 2,3-Dihydrodipicolinate + H+ + 2 H2O  (cytosol)
   Genes: WP_075659243.1 or WP_075660148.1

5. Dihydrodipicolinate reductase (NADPH), EC 1.3.1.26
   2,3-Dihydrodipicolinate + H+ + NADPH -> NADP+ + 2,3,4,5-Tetrahydrodipicolinate  (cytosol)
   Genes: WP_075660149.1

6. Tetrahydrodipicolinate succinylase, EC 2.3.1.117
   H2O + Succinyl-CoA + 2,3,4,5-Tetrahydrodipicolinate -> CoA + N-Succinyl-2-L-amino-6-oxoheptanedioate  (cytosol)

7. Succinyldiaminopimelate transaminase, EC 2.6.1.17
   2-Oxoglutarate + N-Succinyl-LL-2,6-diaminoheptanedioate <-> L-Glutamate + N-Succinyl-2-L-amino-6-oxoheptanedioate  (cytosol)
   Genes: WP_075659550.1

8. Succinyl-diaminopimelate desuccinylase, EC 3.5.1.18
   H2O + N-Succinyl-LL-2,6-diaminoheptanedioate -> LL-2,6-Diaminoheptanedioate + Succinate  (cytosol)
   Genes: WP_075660052.1 or WP_075660396.1

9. Diaminopimelate epimerase, EC 5.1.1.7
   LL-2,6-Diaminoheptanedioate <-> Meso-2,6-Diaminoheptanedioate  (cytosol)

10. Diaminopimelate decarboxylase, EC 4.1.1.20
   Meso-2,6-Diaminoheptanedioate + H+ -> CO2 + L-Lysine  (cytosol)
   Genes: WP_075660146.1 or WP_083635565.1

11. Lysine decarboxylase, EC 4.1.1.18
   H+ + L-Lysine -> 1,5-Diaminopentane + CO2  (cytosol)
   Genes: WP_075659418.1

12. Threonine synthase, EC 4.2.3.1
   H2O + O-Phospho-L-homoserine -> Phosphate + L-Threonine  (cytosol)
   Genes: WP_075660154.1

Subsystem: Threonine and Lysine Metabolism